Transport in Youngiibacter fragilis (part 1 of 2)
Subsystem of Youngiibacter_fragilis_232_101_SEED_model (sandialabs/RetSynth), a genome-scale metabolic model of Youngiibacter fragilis. It holds 119 reactions and 173 genes.
The model file names no subsystems; reactions are grouped by the subsystem or pathway that their identifiers have in BiGG, VMH, KEGG or MetaCyc, so a group may be only a fragment of its pathway.

1. Dipeptide transport via ABC system (met-ala) (rxn05536_c0), EC 3.A.1.5.-
   ATP [cytosol_0] + H2O [cytosol_0] + met-L-ala-L [extracellular_0] => H+ [cytosol_0] + Phosphate [cytosol_0] + ADP [cytosol_0] + met-L-ala-L [cytosol_0]
   Genes: kb|g.216537.CDS.244 or (kb|g.216537.CDS.3244 or kb|g.216537.CDS.2159 or kb|g.216537.CDS.3159 or kb|g.216537.CDS.2041 or kb|g.216537.CDS.1001 or kb|g.216537.CDS.921) or (kb|g.216537.CDS.2240 or kb|g.216537.CDS.3643 or kb|g.216537.CDS.3112) or (kb|g.216537.CDS.2036 or kb|g.216537.CDS.3527 or kb|g.216537.CDS.771 or kb|g.216537.CDS.1324 or kb|g.216537.CDS.2145 or kb|g.216537.CDS.3670) or (kb|g.216537.CDS.3311 or kb|g.216537.CDS.3450 or kb|g.216537.CDS.2919)

2. citrate-Mg transport in via proton symport (rxn10855_c0)
   Citrate-Mg [extracellular_0] + H+ [extracellular_0] <=> Citrate-Mg [cytosol_0] + H+ [cytosol_0]
   Genes: kb|g.216537.CDS.2947

3. L-Valine-ABC transport (rxn05168_c0), EC 3.6.3.22
   ATP [cytosol_0] + H2O [cytosol_0] + L-Valine [extracellular_0] => H+ [cytosol_0] + Phosphate [cytosol_0] + ADP [cytosol_0] + L-Valine [cytosol_0]
   Genes: (kb|g.216537.CDS.3171 or kb|g.216537.CDS.0 or kb|g.216537.CDS.567) or (kb|g.216537.CDS.3336 or kb|g.216537.CDS.165 or kb|g.216537.CDS.649) or (kb|g.216537.CDS.3455 or kb|g.216537.CDS.966 or kb|g.216537.CDS.689 or kb|g.216537.CDS.454) or (kb|g.216537.CDS.3308 or kb|g.216537.CDS.432 or kb|g.216537.CDS.366 or kb|g.216537.CDS.252) or (kb|g.216537.CDS.295 or kb|g.216537.CDS.566 or kb|g.216537.CDS.378 or kb|g.216537.CDS.433 or kb|g.216537.CDS.3551)

4. Dipeptide transport via ABC system (ala-leu) (rxn05544_c0), EC 3.6.3.23, 3.A.1.5.-
   ATP [cytosol_0] + H2O [cytosol_0] + Ala-Leu [extracellular_0] => H+ [cytosol_0] + Phosphate [cytosol_0] + ADP [cytosol_0] + Ala-Leu [cytosol_0]
   Genes: kb|g.216537.CDS.244 or (kb|g.216537.CDS.3244 or kb|g.216537.CDS.2159 or kb|g.216537.CDS.3159 or kb|g.216537.CDS.2041 or kb|g.216537.CDS.1001 or kb|g.216537.CDS.921) or (kb|g.216537.CDS.2240 or kb|g.216537.CDS.3643 or kb|g.216537.CDS.3112) or (kb|g.216537.CDS.2036 or kb|g.216537.CDS.3527 or kb|g.216537.CDS.771 or kb|g.216537.CDS.1324 or kb|g.216537.CDS.2145 or kb|g.216537.CDS.3670) or (kb|g.216537.CDS.3311 or kb|g.216537.CDS.3450 or kb|g.216537.CDS.2919)

5. Deoxyribose transport via ABC system (rxn05549_c0), EC 3.6.3.17
   ATP [cytosol_0] + H2O [cytosol_0] + Thyminose [extracellular_0] => H+ [cytosol_0] + Phosphate [cytosol_0] + Thyminose [cytosol_0] + ADP [cytosol_0]
   Genes: unknown gene and kb|g.216537.CDS.1945 and kb|g.216537.CDS.1299 and unknown gene

6. Gly-Cys ABC transporters (rxn12848_c0), EC 3.A.1.5.-
   ATP [cytosol_0] + Gly-Cys [extracellular_0] + H2O [cytosol_0] => Gly-Cys [cytosol_0] + Phosphate [cytosol_0] + ADP [cytosol_0]
   Genes: kb|g.216537.CDS.244 or (kb|g.216537.CDS.3244 or kb|g.216537.CDS.2159 or kb|g.216537.CDS.3159 or kb|g.216537.CDS.2041 or kb|g.216537.CDS.1001 or kb|g.216537.CDS.921) or (kb|g.216537.CDS.2240 or kb|g.216537.CDS.3643 or kb|g.216537.CDS.3112) or (kb|g.216537.CDS.2036 or kb|g.216537.CDS.3527 or kb|g.216537.CDS.771 or kb|g.216537.CDS.1324 or kb|g.216537.CDS.2145 or kb|g.216537.CDS.3670) or (kb|g.216537.CDS.3311 or kb|g.216537.CDS.3450 or kb|g.216537.CDS.2919)

7. L-methionine R-oxide transport via ABC system (rxn05614_c0)
   ATP [cytosol_0] + H2O [cytosol_0] + L-methionine R-oxide [extracellular_0] => H+ [cytosol_0] + Phosphate [cytosol_0] + L-methionine R-oxide [cytosol_0] + ADP [cytosol_0]
   Genes: kb|g.216537.CDS.642 and kb|g.216537.CDS.1258 and unknown gene

8. GLUt4i (rxn05298_c0)
   Na+ [extracellular_0] + L-Glutamate [extracellular_0] <=> Na+ [cytosol_0] + L-Glutamate [cytosol_0]
   Genes: kb|g.216537.CDS.792 or kb|g.216537.CDS.1520 or (kb|g.216537.CDS.1600 or kb|g.216537.CDS.1573)

9. Vitamin ABC transport (rxn05187_c0)
   ATP [cytosol_0] + H2O [cytosol_0] + Vitamin B12 [extracellular_0] => H+ [cytosol_0] + Phosphate [cytosol_0] + Vitamin B12 [cytosol_0] + ADP [cytosol_0]
   Genes: unknown gene and kb|g.216537.CDS.3091 and unknown gene

10. methanesulfonate transport via ABC system (rxn05621_c0)
   ATP [cytosol_0] + H2O [cytosol_0] + methanesulfonate [extracellular_0] => H+ [cytosol_0] + Phosphate [cytosol_0] + ADP [cytosol_0] + methanesulfonate [cytosol_0]
   Genes: unknown genes and (kb|g.216537.CDS.2866 or kb|g.216537.CDS.2876)

11. cellobiose transport via PEP:Pyr PTS (rxn05518_c0)
   Phosphoenolpyruvate [cytosol_0] + CELB [extracellular_0] <=> Pyruvate [cytosol_0] + cellobiose 6-phoshate [cytosol_0]
   Genes: (kb|g.216537.CDS.1294 or kb|g.216537.CDS.2849 or kb|g.216537.CDS.2319 or kb|g.216537.CDS.2602 or kb|g.216537.CDS.2707) or ((kb|g.216537.CDS.2590 or kb|g.216537.CDS.1046 or kb|g.216537.CDS.2092) and (kb|g.216537.CDS.2079 or kb|g.216537.CDS.1903 or kb|g.216537.CDS.2421))

12. Galactitol transport via PEP:Pyr PTS (rxn05567_c0)
   Dulcose [extracellular_0] + Phosphoenolpyruvate [cytosol_0] <=> Pyruvate [cytosol_0] + Galactitol 1-phosphate [cytosol_0]
   Genes: unknown gene and kb|g.216537.CDS.1411 and kb|g.216537.CDS.1671 and unknown gene and kb|g.216537.CDS.1629

13. Glucose-phosphotransferase (PTS) system (rxn05226_c0)
   D-Glucose [extracellular_0] + Phosphoenolpyruvate [cytosol_0] <=> Pyruvate [cytosol_0] + D-glucose-6-phosphate [cytosol_0]
   Genes: (unknown gene and (kb|g.216537.CDS.2493 or kb|g.216537.CDS.2897 or kb|g.216537.CDS.805 or kb|g.216537.CDS.1371) and (kb|g.216537.CDS.2493 or kb|g.216537.CDS.2897 or kb|g.216537.CDS.805 or kb|g.216537.CDS.1371) and kb|g.216537.CDS.1671 and (kb|g.216537.CDS.2493 or kb|g.216537.CDS.2897 or kb|g.216537.CDS.2905 or kb|g.216537.CDS.805 or kb|g.216537.CDS.3170 or kb|g.216537.CDS.1371)) or (kb|g.216537.CDS.3526 and kb|g.216537.CDS.3526) or ((kb|g.216537.CDS.2493 or kb|g.216537.CDS.2897 or kb|g.216537.CDS.805 or kb|g.216537.CDS.1371) and (kb|g.216537.CDS.2493 or kb|g.216537.CDS.2897 or kb|g.216537.CDS.805 or kb|g.216537.CDS.1371) and (kb|g.216537.CDS.2493 or kb|g.216537.CDS.2897 or kb|g.216537.CDS.2905 or kb|g.216537.CDS.805 or kb|g.216537.CDS.3170 or kb|g.216537.CDS.1371))

14. D-fructose transport via PEP:Pyr PTS (rxn05560_c0)
   Phosphoenolpyruvate [cytosol_0] + D-Fructose [extracellular_0] <=> D-fructose-1-phosphate [cytosol_0] + Pyruvate [cytosol_0]
   Genes: unknown gene and kb|g.216537.CDS.1671 and kb|g.216537.CDS.503 and kb|g.216537.CDS.503 and kb|g.216537.CDS.70

15. salicin transport via PEP:Pyr PTS (rxn05647_c0)
   Salicin [extracellular_0] + Phosphoenolpyruvate [cytosol_0] <=> Pyruvate [cytosol_0] + Salicin-6P [cytosol_0]
   Genes: unknown gene and (kb|g.216537.CDS.1038 or kb|g.216537.CDS.2555 or kb|g.216537.CDS.2768 or kb|g.216537.CDS.282 or kb|g.216537.CDS.2718 or kb|g.216537.CDS.3459) and kb|g.216537.CDS.1671 and (kb|g.216537.CDS.1038 or kb|g.216537.CDS.2555 or kb|g.216537.CDS.2768 or kb|g.216537.CDS.282 or kb|g.216537.CDS.2718 or kb|g.216537.CDS.3459) and (kb|g.216537.CDS.1038 or kb|g.216537.CDS.2555 or kb|g.216537.CDS.2768 or kb|g.216537.CDS.282 or kb|g.216537.CDS.2718 or kb|g.216537.CDS.3459)

16. mannitol transport via PEP:Pyr PTS (rxn05617_c0)
   D-Mannitol [extracellular_0] + Phosphoenolpyruvate [cytosol_0] <=> Pyruvate [cytosol_0] + D-mannitol-1-phosphate [cytosol_0]
   Genes: unknown gene and kb|g.216537.CDS.1169 and kb|g.216537.CDS.1671 and kb|g.216537.CDS.1584 and kb|g.216537.CDS.1584

17. D-sorbitol transport via PEP:Pyr PTS (rxn10184_c0)
   Phosphoenolpyruvate [cytosol_0] + Sorbitol [extracellular_0] <=> Pyruvate [cytosol_0] + Sorbitol 6-phosphate [cytosol_0]
   Genes: unknown gene and kb|g.216537.CDS.1671 and unknown genes

18. D-glucosamine transport via PEP:Pyr PTS (rxn05569_c0)
   GLUM [extracellular_0] + Phosphoenolpyruvate [cytosol_0] <=> Pyruvate [cytosol_0] + D-Glucosamine phosphate [cytosol_0]
   Genes: unknown gene and kb|g.216537.CDS.1671

19. N-Acetyl-D-glucosamine transport via PEP:Pyr PTS (rxn05485_c0)
   Phosphoenolpyruvate [cytosol_0] + N-Acetyl-D-glucosamine [extracellular_0] <=> Pyruvate [cytosol_0] + N-Acetyl-D-glucosamine 6-phosphate [cytosol_0]
   Genes: unknown gene and (kb|g.216537.CDS.2811 or kb|g.216537.CDS.3655) and kb|g.216537.CDS.1671 and (kb|g.216537.CDS.2811 or kb|g.216537.CDS.3655)

20. trehalose transport via PEP:Pyr PTS (rxn02005_c0), EC 2.7.1.69
   Phosphoenolpyruvate [cytosol_0] + TRHL [extracellular_0] <=> Trehalose 6-phosphate [cytosol_0] + Pyruvate [cytosol_0]
   Genes: unknown gene and kb|g.216537.CDS.623 and kb|g.216537.CDS.1671 and kb|g.216537.CDS.623

21. D-mannose transport via PEP:Pyr PTS (rxn05610_c0)
   D-Mannose [extracellular_0] + Phosphoenolpyruvate [cytosol_0] <=> D-mannose-6-phosphate [cytosol_0] + Pyruvate [cytosol_0]
   Genes: kb|g.216537.CDS.1646 or (unknown gene and kb|g.216537.CDS.1232 and unknown gene and kb|g.216537.CDS.1671 and kb|g.216537.CDS.1232)

22. sucrose transport via PEP:Pyr PTS (rxn05655_c0)
   Sucrose [extracellular_0] + Phosphoenolpyruvate [cytosol_0] <=> 6-Phosphosucrose [cytosol_0] + Pyruvate [cytosol_0]
   Genes: unknown gene and kb|g.216537.CDS.1671 and kb|g.216537.CDS.99 and kb|g.216537.CDS.99

23. maltose transport via PEP:Pyr PTS (rxn05607_c0)
   Maltose [extracellular_0] + Phosphoenolpyruvate [cytosol_0] <=> Pyruvate [cytosol_0] + maltose-6-phosphate [cytosol_0]
   Genes: unknown gene and kb|g.216537.CDS.1671 and kb|g.216537.CDS.3526 and kb|g.216537.CDS.3526

24. arbutin transport via PEP:Pyr PTS (rxn05501_c0)
   Ursin [extracellular_0] + Phosphoenolpyruvate [cytosol_0] <=> Pyruvate [cytosol_0] + Arbutin-6P [cytosol_0]
   Genes: unknown gene and (kb|g.216537.CDS.1038 or kb|g.216537.CDS.2555 or kb|g.216537.CDS.2768 or kb|g.216537.CDS.282 or kb|g.216537.CDS.2718 or kb|g.216537.CDS.3459) and kb|g.216537.CDS.1671 and (kb|g.216537.CDS.1038 or kb|g.216537.CDS.2555 or kb|g.216537.CDS.2768 or kb|g.216537.CDS.282 or kb|g.216537.CDS.2718 or kb|g.216537.CDS.3459) and (kb|g.216537.CDS.1038 or kb|g.216537.CDS.2555 or kb|g.216537.CDS.2768 or kb|g.216537.CDS.282 or kb|g.216537.CDS.2718 or kb|g.216537.CDS.3459)

25. Orthophosphate-ABC transport (rxn05145_c0), EC 3.6.3.27, 3.A.1.7.-, 7.3.2.1
   ATP [cytosol_0] + H2O [cytosol_0] + Phosphate [extracellular_0] <=> H+ [cytosol_0] + 2 Phosphate [cytosol_0] + ADP [cytosol_0]
   Genes: kb|g.216537.CDS.637 and kb|g.216537.CDS.198 and kb|g.216537.CDS.504 and (kb|g.216537.CDS.319 or kb|g.216537.CDS.2157 or kb|g.216537.CDS.787)

26. Gly-Try ABC transporters (rxn12851_c0), EC 3.A.1.5.-
   ATP [cytosol_0] + H2O [cytosol_0] + Gly-Tyr [extracellular_0] => Phosphate [cytosol_0] + ADP [cytosol_0] + Gly-Tyr [cytosol_0]
   Genes: kb|g.216537.CDS.244 or (kb|g.216537.CDS.3244 or kb|g.216537.CDS.2159 or kb|g.216537.CDS.3159 or kb|g.216537.CDS.2041 or kb|g.216537.CDS.1001 or kb|g.216537.CDS.921) or (kb|g.216537.CDS.2240 or kb|g.216537.CDS.3643 or kb|g.216537.CDS.3112) or (kb|g.216537.CDS.2036 or kb|g.216537.CDS.3527 or kb|g.216537.CDS.771 or kb|g.216537.CDS.1324 or kb|g.216537.CDS.2145 or kb|g.216537.CDS.3670) or (kb|g.216537.CDS.3311 or kb|g.216537.CDS.3450 or kb|g.216537.CDS.2919)

27. fumarate transport in/out via proton symport (rxn05561_c0), EC 2.A.56.-.-
   H+ [extracellular_0] + Fumarate [extracellular_0] <=> H+ [cytosol_0] + Fumarate [cytosol_0]
   Genes: kb|g.216537.CDS.1303 or kb|g.216537.CDS.3776 or kb|g.216537.CDS.249 or kb|g.216537.CDS.3038 or kb|g.216537.CDS.3417

28. Spermidine-ABC transport (rxn05175_c0), EC 3.6.3.31
   ATP [cytosol_0] + H2O [cytosol_0] + Spermidine [extracellular_0] => H+ [cytosol_0] + Phosphate [cytosol_0] + Spermidine [cytosol_0] + ADP [cytosol_0]
   Genes: unknown gene and (kb|g.216537.CDS.3137 or kb|g.216537.CDS.964 or kb|g.216537.CDS.2440 or kb|g.216537.CDS.3369) and unknown gene and kb|g.216537.CDS.783 and kb|g.216537.CDS.731 and unknown gene and kb|g.216537.CDS.441

29. butanoate transport in via proton symport (rxn05683_c0)
   Butyrate [extracellular_0] + H+ [extracellular_0] <=> Butyrate [cytosol_0] + H+ [cytosol_0]
   Genes: kb|g.216537.CDS.3065 or kb|g.216537.CDS.112

30. sulfoacetate transport via ABC system (rxn05656_c0)
   ATP [cytosol_0] + Sulfoacetate [extracellular_0] + H2O [cytosol_0] => H+ [cytosol_0] + Sulfoacetate [cytosol_0] + Phosphate [cytosol_0] + ADP [cytosol_0]
   Genes: unknown genes and (kb|g.216537.CDS.2866 or kb|g.216537.CDS.2876)

31. sn-Glycerol ABC transport (rxn05158_c0), EC 3.6.3.20, 7.6.2.j
   ATP [cytosol_0] + Glycerol-3-phosphate [extracellular_0] + H2O [cytosol_0] => H+ [cytosol_0] + Glycerol-3-phosphate [cytosol_0] + Phosphate [cytosol_0] + ADP [cytosol_0]
   Genes: kb|g.216537.CDS.2310

32. potassium transport out via proton antiport (rxn05596_c0), EC 2.A.37.-.-
   H+ [extracellular_0] + K+ [cytosol_0] <=> H+ [cytosol_0] + K+ [extracellular_0]
   Genes: kb|g.216537.CDS.1697 or kb|g.216537.CDS.2755 or (kb|g.216537.CDS.1979 or kb|g.216537.CDS.2096 or kb|g.216537.CDS.1541)

33. Dipeptide transport via ABC system (cgly) (rxn05539_c0), EC 3.6.3.23, 3.A.1.5.-
   ATP [cytosol_0] + H2O [cytosol_0] + Cys-Gly [extracellular_0] => H+ [cytosol_0] + Phosphate [cytosol_0] + ADP [cytosol_0] + Cys-Gly [cytosol_0]
   Genes: kb|g.216537.CDS.244 or (kb|g.216537.CDS.3244 or kb|g.216537.CDS.2159 or kb|g.216537.CDS.3159 or kb|g.216537.CDS.2041 or kb|g.216537.CDS.1001 or kb|g.216537.CDS.921) or (kb|g.216537.CDS.2240 or kb|g.216537.CDS.3643 or kb|g.216537.CDS.3112) or (kb|g.216537.CDS.2036 or kb|g.216537.CDS.3527 or kb|g.216537.CDS.771 or kb|g.216537.CDS.1324 or kb|g.216537.CDS.2145 or kb|g.216537.CDS.3670) or (kb|g.216537.CDS.3311 or kb|g.216537.CDS.3450 or kb|g.216537.CDS.2919)

34. Choline ABC transport (rxn05184_c0)
   ATP [cytosol_0] + Choline sulfate [extracellular_0] + H2O [cytosol_0] => H+ [cytosol_0] + Choline sulfate [cytosol_0] + Phosphate [cytosol_0] + ADP [cytosol_0]
   Genes: unknown gene and kb|g.216537.CDS.1551 and unknown genes

35. Dipeptide transport via ABC system (ala-glu) (rxn05541_c0), EC 3.A.1.5.-
   ATP [cytosol_0] + H2O [cytosol_0] + ala-L-glu-L [extracellular_0] => H+ [cytosol_0] + Phosphate [cytosol_0] + ADP [cytosol_0] + ala-L-glu-L [cytosol_0]
   Genes: kb|g.216537.CDS.244 or (kb|g.216537.CDS.3244 or kb|g.216537.CDS.2159 or kb|g.216537.CDS.3159 or kb|g.216537.CDS.2041 or kb|g.216537.CDS.1001 or kb|g.216537.CDS.921) or (kb|g.216537.CDS.2240 or kb|g.216537.CDS.3643 or kb|g.216537.CDS.3112) or (kb|g.216537.CDS.2036 or kb|g.216537.CDS.3527 or kb|g.216537.CDS.771 or kb|g.216537.CDS.1324 or kb|g.216537.CDS.2145 or kb|g.216537.CDS.3670) or (kb|g.216537.CDS.3311 or kb|g.216537.CDS.3450 or kb|g.216537.CDS.2919)

36. L-Methionine ABC transport (rxn05219_c0), EC 3.6.3.22
   L-Methionine [extracellular_0] + ATP [cytosol_0] + H2O [cytosol_0] => H+ [cytosol_0] + L-Methionine [cytosol_0] + Phosphate [cytosol_0] + ADP [cytosol_0]
   Genes: kb|g.216537.CDS.642 and kb|g.216537.CDS.1258 and unknown gene

37. Nitrate-ABC transport (rxn05171_c0), EC 3.6.3.26, 7.3.2.e
   ATP [cytosol_0] + H2O [cytosol_0] + Nitrate [extracellular_0] => H+ [cytosol_0] + Phosphate [cytosol_0] + Nitrate [cytosol_0] + ADP [cytosol_0]
   Genes: kb|g.216537.CDS.2197

38. Nitrate reductase (Menaquinol-8) (rxn10121_c0)
   2 H+ [cytosol_0] + Nitrate [cytosol_0] + Menaquinol 8 [cytosol_0] <=> Nitrite [cytosol_0] + 2 H+ [extracellular_0] + H2O [cytosol_0] + Menaquinone 8 [cytosol_0]
   Genes: kb|g.216537.CDS.2708

39. transport of (r)-3-hydroxybutanoate [extraorganism-cytosol](passive) (rxn12405_c0)
   (R)-3-Hydroxybutanoate [extracellular_0] <=> (R)-3-Hydroxybutanoate [cytosol_0]
   Genes: kb|g.216537.CDS.3580 or kb|g.216537.CDS.333 or kb|g.216537.CDS.3200 or kb|g.216537.CDS.622 or kb|g.216537.CDS.1276 or kb|g.216537.CDS.1914 or kb|g.216537.CDS.1764 or kb|g.216537.CDS.1246 or kb|g.216537.CDS.1757

40. Xanthine ion-coupled transport (rxn05202_c0), EC 2.A.40.-.-
   H+ [extracellular_0] + XAN [extracellular_0] <=> H+ [cytosol_0] + XAN [cytosol_0]
   Genes: kb|g.216537.CDS.2396

41. Dipeptide transport via ABC system (gly-asp) (rxn05537_c0), EC 3.6.3.23
   gly-asp-L [extracellular_0] + ATP [cytosol_0] + H2O [cytosol_0] => H+ [cytosol_0] + gly-asp-L [cytosol_0] + Phosphate [cytosol_0] + ADP [cytosol_0]
   Genes: kb|g.216537.CDS.244 or (kb|g.216537.CDS.3244 or kb|g.216537.CDS.2159 or kb|g.216537.CDS.3159 or kb|g.216537.CDS.2041 or kb|g.216537.CDS.1001 or kb|g.216537.CDS.921) or (kb|g.216537.CDS.2240 or kb|g.216537.CDS.3643 or kb|g.216537.CDS.3112) or (kb|g.216537.CDS.2036 or kb|g.216537.CDS.3527 or kb|g.216537.CDS.771 or kb|g.216537.CDS.1324 or kb|g.216537.CDS.2145 or kb|g.216537.CDS.3670) or (kb|g.216537.CDS.3311 or kb|g.216537.CDS.3450 or kb|g.216537.CDS.2919)

42. hexanesulfonate transport via ABC system (rxn05585_c0)
   ATP [cytosol_0] + H2O [cytosol_0] + hexanesulfonate [extracellular_0] => H+ [cytosol_0] + Phosphate [cytosol_0] + hexanesulfonate [cytosol_0] + ADP [cytosol_0]
   Genes: unknown genes and (kb|g.216537.CDS.2866 or kb|g.216537.CDS.2876)

43. Dipeptide transport via ABC system (ala-his) (rxn05543_c0), EC 3.6.3.23, 3.A.1.5.-
   ATP [cytosol_0] + H2O [cytosol_0] + Ala-His [extracellular_0] => H+ [cytosol_0] + Phosphate [cytosol_0] + Ala-His [cytosol_0] + ADP [cytosol_0]
   Genes: kb|g.216537.CDS.244 or (kb|g.216537.CDS.3244 or kb|g.216537.CDS.2159 or kb|g.216537.CDS.3159 or kb|g.216537.CDS.2041 or kb|g.216537.CDS.1001 or kb|g.216537.CDS.921) or (kb|g.216537.CDS.2240 or kb|g.216537.CDS.3643 or kb|g.216537.CDS.3112) or (kb|g.216537.CDS.2036 or kb|g.216537.CDS.3527 or kb|g.216537.CDS.771 or kb|g.216537.CDS.1324 or kb|g.216537.CDS.2145 or kb|g.216537.CDS.3670) or (kb|g.216537.CDS.3311 or kb|g.216537.CDS.3450 or kb|g.216537.CDS.2919)

44. acetoacetate transport via proton symport (rxn05484_c0)
   H+ [extracellular_0] + Acetoacetate [extracellular_0] <=> H+ [cytosol_0] + Acetoacetate [cytosol_0]
   Genes: kb|g.216537.CDS.3065 or kb|g.216537.CDS.112

45. Gly-Leu ABC transporters (rxn12849_c0), EC 3.A.1.5.-
   ATP [cytosol_0] + Gly-Leu [extracellular_0] + H2O [cytosol_0] => Gly-Leu [cytosol_0] + Phosphate [cytosol_0] + ADP [cytosol_0]
   Genes: kb|g.216537.CDS.244 or (kb|g.216537.CDS.3244 or kb|g.216537.CDS.2159 or kb|g.216537.CDS.3159 or kb|g.216537.CDS.2041 or kb|g.216537.CDS.1001 or kb|g.216537.CDS.921) or (kb|g.216537.CDS.2240 or kb|g.216537.CDS.3643 or kb|g.216537.CDS.3112) or (kb|g.216537.CDS.2036 or kb|g.216537.CDS.3527 or kb|g.216537.CDS.771 or kb|g.216537.CDS.1324 or kb|g.216537.CDS.2145 or kb|g.216537.CDS.3670) or (kb|g.216537.CDS.3311 or kb|g.216537.CDS.3450 or kb|g.216537.CDS.2919)

46. Na+:proline symport (rxn05221_c0)
   Na+ [extracellular_0] + L-Proline [extracellular_0] <=> Na+ [cytosol_0] + L-Proline [cytosol_0]
   Genes: kb|g.216537.CDS.3064

47. Dipeptide transport via ABC system (ala-asp) (rxn05533_c0), EC 3.6.3.23, 3.A.1.5.-
   ATP [cytosol_0] + H2O [cytosol_0] + ala-L-asp-L [extracellular_0] => H+ [cytosol_0] + Phosphate [cytosol_0] + ADP [cytosol_0] + ala-L-asp-L [cytosol_0]
   Genes: kb|g.216537.CDS.244 or (kb|g.216537.CDS.3244 or kb|g.216537.CDS.2159 or kb|g.216537.CDS.3159 or kb|g.216537.CDS.2041 or kb|g.216537.CDS.1001 or kb|g.216537.CDS.921) or (kb|g.216537.CDS.2240 or kb|g.216537.CDS.3643 or kb|g.216537.CDS.3112) or (kb|g.216537.CDS.2036 or kb|g.216537.CDS.3527 or kb|g.216537.CDS.771 or kb|g.216537.CDS.1324 or kb|g.216537.CDS.2145 or kb|g.216537.CDS.3670) or (kb|g.216537.CDS.3311 or kb|g.216537.CDS.3450 or kb|g.216537.CDS.2919)

48. chromate transport out via proton antiport (rxn05526_c0), EC 2.A.51.-.-
   H+ [extracellular_0] + chromate [cytosol_0] <=> H+ [cytosol_0] + chromate [extracellular_0]
   Genes: kb|g.216537.CDS.1839 or kb|g.216537.CDS.2389 or kb|g.216537.CDS.2992 or kb|g.216537.CDS.1143 or kb|g.216537.CDS.2456 or kb|g.216537.CDS.2362 or kb|g.216537.CDS.2742

49. maltohexaose transport via ABC system (rxn10174_c0)
   ATP [cytosol_0] + H2O [cytosol_0] + Maltohexaose [extracellular_0] => H+ [cytosol_0] + Phosphate [cytosol_0] + Maltohexaose [cytosol_0] + ADP [cytosol_0]
   Genes: kb|g.216537.CDS.2996 or kb|g.216537.CDS.2705 or kb|g.216537.CDS.2163

50. L-Proline-ABC transport (rxn05165_c0), EC 3.6.3.22
   ATP [cytosol_0] + H2O [cytosol_0] + L-Proline [extracellular_0] => H+ [cytosol_0] + Phosphate [cytosol_0] + L-Proline [cytosol_0] + ADP [cytosol_0]
   Genes: kb|g.216537.CDS.1285 or kb|g.216537.CDS.804

51. Choline-ABC transport (rxn05159_c0)
   ATP [cytosol_0] + H2O [cytosol_0] + Choline [extracellular_0] => H+ [cytosol_0] + Phosphate [cytosol_0] + Choline [cytosol_0] + ADP [cytosol_0]
   Genes: unknown gene and kb|g.216537.CDS.1551 and unknown genes

52. Taurine-ABC transport (rxn05172_c0), EC 3.6.3.36, 3.A.1.17.-
   Taurine [extracellular_0] + ATP [cytosol_0] + H2O [cytosol_0] => H+ [cytosol_0] + Taurine [cytosol_0] + Phosphate [cytosol_0] + ADP [cytosol_0]
   Genes: kb|g.216537.CDS.789 or kb|g.216537.CDS.2704 or kb|g.216537.CDS.2197 or unknown genes and (kb|g.216537.CDS.2866 or kb|g.216537.CDS.2876))